Pentose phosphate pathway in Sinorhizobium meliloti 1021
Subsystem of KBase model GCF_000006965.1, a genome-scale metabolic model of Sinorhizobium meliloti 1021. It holds 20 reactions and 33 genes.
The model file names no subsystems; reactions are grouped by the subsystem or pathway that their identifiers have in BiGG, VMH, KEGG or MetaCyc, so a group may be only a fragment of its pathway.

1. ATP:D-ribose 5-phosphotransferase (rxn00772_c0), EC 2.7.1.15
   ATP + D-Ribose <-> ADP + H+ + ribose-5-phosphate  (cytosol)
   Genes: SMc01103
   KEGG R01051

2. D-ribose-5-phosphate aldose-ketose-isomerase (rxn00777_c0), EC 5.3.1.6
   ribose-5-phosphate <-> D-Ribulose5-phosphate  (cytosol)
   Genes: SMc00152 or (SM_b20371 and SMc01613)
   KEGG R01056

3. D-Ribulose-5-phosphate 3-epimerase (rxn01116_c0), EC 5.1.3.1
   D-Ribulose5-phosphate <-> D-Xylulose5-phosphate  (cytosol)
   Genes: SM_b20195 and SMc00511
   KEGG R01529

4. D-Xylulose 5-phosphate D-glyceraldehyde-3-phosphate-lyase (adding phosphate; acetyl-phosphate-forming) (rxn01187_c0), EC 4.1.2.22, 4.1.2.9
   Phosphate + D-Xylulose5-phosphate -> H2O + Glyceraldehyde3-phosphate + Acetylphosphate  (cytosol)
   Genes: SMc04146 and SMa1084
   KEGG R01621

5. 2-dehydro-3-deoxy-D-gluconate-6-phosphate D-glyceraldehyde-3-phosphate-lyase (rxn03884_c0), EC 4.1.2.-, 4.1.2.14
   2-Keto-3-deoxy-6-phosphogluconate <-> Pyruvate + Glyceraldehyde3-phosphate  (cytosol)
   Genes: SMc02043 and SMc03153
   KEGG R05605

6. sedoheptulose-7-phosphate:D-glyceraldehyde-3-phosphate glyceronetransferase (rxn01333_c0), EC 2.2.1.2
   Glyceraldehyde3-phosphate + Sedoheptulose7-phosphate <-> D-fructose-6-phosphate + D-Erythrose4-phosphate  (cytosol)
   Genes: SMc02495
   KEGG R08575

7. 2-deoxy-D-ribose-5-phosphate acetaldehyde-lyase (D-glyceraldehyde-3-phosphate-forming) (rxn00784_c0), EC 4.1.2.4
   deoxyribose-5-phosphate <-> Acetaldehyde + Glyceraldehyde3-phosphate  (cytosol)
   Genes: SM_b21300 and SMc02333
   KEGG R01066

8. Sedoheptulose-7-phosphate:D-glyceraldehyde-3-phosphate glycolaldehyde transferase (rxn01200_c0), EC 2.2.1.1
   Glyceraldehyde3-phosphate + Sedoheptulose7-phosphate <-> ribose-5-phosphate + D-Xylulose5-phosphate  (cytosol)
   Genes: (SMc02342 and SM_b20200 and SMc03978) or SMc00269 or SMc00270
   KEGG R01641

9. ATP:D-ribose-5-phosphate diphosphotransferase (rxn00770_c0), EC 2.7.6.1
   ATP + ribose-5-phosphate <-> AMP + H+ + PRPP  (cytosol)
   Genes: SMc02686
   KEGG R01049

10. D-Ribose 1,5-phosphomutase (rxn00778_c0), EC 5.4.2.2, 5.4.2.7
   Ribose 1-phosphate <-> ribose-5-phosphate  (cytosol)
   Genes: SMc04119
   KEGG R01057

11. 2-Deoxy-D-ribose 1-phosphate 1,5-phosphomutase (rxn01986_c0), EC 5.4.2.7
   deoxyribose-1-phosphate <-> deoxyribose-5-phosphate  (cytosol)
   Genes: SMc04119
   KEGG R02749

12. Deoxyribokinase (rxn01987_c0), EC 2.7.1.15
   ADP + H+ + deoxyribose-5-phosphate <-> ATP + Thyminose  (cytosol)
   Genes: SMc01103
   KEGG R02750

13. beta-D-Glucose-6-phosphate:NADP+ 1-oxoreductase (rxn01975_c0), EC 1.1.1.49
   NADP + beta-D-Glucose 6-phosphate <-> NADPH + H+ + 6-phospho-D-glucono-1-5-lactone  (cytosol)
   Genes: SMc03070
   KEGG R02736

14. 6-Phospho-D-glucono-1,5-lactone lactonohydrolase (rxn01476_c0), EC 3.1.1.31
   H2O + 6-phospho-D-glucono-1-5-lactone -> H+ + 6-Phospho-D-gluconate  (cytosol)
   Genes: SMc03069
   KEGG R02035

15. 6-Phospho-D-gluconate hydro-lyase(2-dehydro-3-deoxy-6-phospho-D-gluconate-forming) (rxn01477_c0), EC 4.2.1.12
   6-Phospho-D-gluconate -> H2O + 2-Keto-3-deoxy-6-phosphogluconate  (cytosol)
   Genes: SMc03068
   KEGG R02036

16. ATP:2-dehydro-3-deoxy-D-gluconate 6-phosphotransferase (rxn01123_c0), EC 2.7.1.178, 2.7.1.45
   ATP + 2-keto-3-deoxygluconate <-> ADP + H+ + 2-Keto-3-deoxy-6-phosphogluconate  (cytosol)
   Genes: SMc01531
   KEGG R01541

17. 6-Phospho-D-gluconate:NADP+ 2-oxidoreductase (decarboxylating) (rxn01115_c0), EC 1.1.1.351, 1.1.1.44
   NADP + 6-Phospho-D-gluconate -> NADPH + CO2 + D-Ribulose5-phosphate  (cytosol)
   Genes: SMc04262
   KEGG R01528

18. ATP:D-Gluconate 6-phosphotransferase (rxn01275_c0), EC 2.7.1.12
   ATP + GLCN <-> ADP + H+ + 6-Phospho-D-gluconate  (cytosol)
   Genes: SMa0514 and SM_b21119
   KEGG R01737

19. D-Glucono-1,5-lactone lactonohydrolase (rxn01107_c0), EC 3.1.1.17
   H2O + Gluconolactone -> H+ + GLCN  (cytosol)
   Genes: SMa0060 and SM_b20453 and SMa0196 and SMc04142
   KEGG R01519

20. D-gluconate hydro-lyase (2-dehydro-3-deoxy-D-gluconate-forming) (rxn01121_c0), EC 4.2.1.140, 4.2.1.39
   GLCN -> H2O + 2-keto-3-deoxygluconate  (cytosol)
   Genes: SM_b20510 and SMa0064
   KEGG R01538